Propanoate metabolism in Bacillus toyonensis BAG1O 2
Subsystem of AGORA2 Bacillus toyonensis BAG1O 2, a genome-scale metabolic model of Bacillus toyonensis BAG1O 2, version 2.01. It holds 9 reactions and 15 genes.

1. Acetoacetyl Coenzyme A:Acetate Coa-Transferase, EC 6.2.1.16
   Acetoacetate + ATP + CoA -> Acetoacetyl-CoA + AMP + Diphosphate  (cytosol)
   Genes: (Bacillus_toyonensis_BAG1O_2__.RAST.CDS.2883 or Bacillus_toyonensis_BAG1O_2__.RAST.CDS.4667 or Bacillus_toyonensis_BAG1O_2__.RAST.CDS.1014 or Bacillus_toyonensis_BAG1O_2__.RAST.CDS.4470 or Bacillus_toyonensis_BAG1O_2__.RAST.CDS.2014 or Bacillus_toyonensis_BAG1O_2__.RAST.CDS.2221) and Bacillus_toyonensis_BAG1O_2__.RAST.CDS.3093

2. 2-Oxobutanoate formate lyase, EC 2.3.1.54
   2-Oxobutanoate + CoA -> Formate + Propanoyl-CoA  (cytosol)
   Genes: Bacillus_toyonensis_BAG1O_2__.RAST.CDS.5027

3. 2-Methylcitrate Synthase, EC 2.3.3.5
   H2O + Oxaloacetate + Propanoyl-CoA -> 2-methylcitrate(3-) + CoA + H+  (cytosol)
   Genes: Bacillus_toyonensis_BAG1O_2__.RAST.CDS.3303

4. 2-methylcitrate dehydratase, EC 4.2.1.79
   2-methylcitrate(3-) -> (Z)-but-2-ene-1,2,3-tricarboxylate + H2O  (cytosol)
   Genes: Bacillus_toyonensis_BAG1O_2__.RAST.CDS.3302

5. 2-Methylisocitrate Dehydratase, EC 4.2.1.99
   (Z)-but-2-ene-1,2,3-tricarboxylate + H2O <-> (2S,3R)-3-hydroxybutane-1,2,3-tricarboxylate  (cytosol)
   Genes: Bacillus_toyonensis_BAG1O_2__.RAST.CDS.2026

6. methylisocitrate lyase, EC 4.1.3.30
   (2S,3R)-3-hydroxybutane-1,2,3-tricarboxylate <-> Pyruvate + Succinate  (cytosol)
   Genes: Bacillus_toyonensis_BAG1O_2__.RAST.CDS.3301

7. Phosphate acetyltransferase, EC 2.3.1.8
   phosphate + Propanoyl-CoA -> CoA + Propanoyl phosphate  (cytosol)
   Genes: Bacillus_toyonensis_BAG1O_2__.RAST.CDS.176

8. Propionate kinase, EC 2.7.2.1
   ADP + Propanoyl phosphate <-> ATP + Propionate  (cytosol)
   Genes: Bacillus_toyonensis_BAG1O_2__.RAST.CDS.897

9. Acetate Coenzyme A Ligase (ADP-Forming), EC 6.2.1.13
   ATP + CoA + Propionate -> ADP + phosphate + Propanoyl-CoA  (cytosol)
   Genes: unknown gene and Bacillus_toyonensis_BAG1O_2__.RAST.CDS.870